KBase model GCF_000347595.1: Propanoate metabolism
Organism: Bibersteinia trehalosi USDA-ARS-USMARC-192
5 reactions and 6 genes.
The model file names no subsystems; reactions are grouped by the subsystem or pathway that their identifiers have in BiGG, VMH, KEGG or MetaCyc, so a group may be only a fragment of its pathway.

1. 2-Methyl-3-oxopropanoate:NAD+ oxidoreductase (CoA-propanoylating), EC 1.2.1.27
   NAD + CoA + 3-Oxo-2-methylpropanoate <=> NADH + CO2 + Propionyl-CoA  (cytosol)
   Genes: WQG_RS11075

2. propanoyl-CoA:formate C-propanoyltransferase, EC 2.3.1.-, 2.3.1.54
   CoA + 2-Oxobutyrate <=> Formate + Propionyl-CoA  (cytosol)
   Genes: WQG_RS09145 and WQG_RS03055

3. propanoyl-CoA:phosphate propanoyltransferase, EC 2.3.1.-, 2.3.1.222, 2.3.1.8
   Phosphate + Propionyl-CoA <=> CoA + Propionyl phosphate  (cytosol)
   Genes: WQG_RS05625

4. ATP:propanoate phosphotransferase, EC 2.7.2.1, 2.7.2.15
   ATP + Propionate <=> ADP + Propionyl phosphate  (cytosol)
   Genes: WQG_RS05630

5. Acetoacetyl-CoA:acetate CoA-transferase, EC 2.8.3.-, 2.8.3.8
   Acetate + Acetoacetyl-CoA <=> Acetyl-CoA + Acetoacetate  (cytosol)
   Genes: WQG_RS04365

Genes: WQG_RS11075, WQG_RS09145, WQG_RS03055, WQG_RS05625, WQG_RS05630, WQG_RS04365